Path2Models BMID000000140972: Isoquinoline alkaloid biosynthesis
Organism: Cupriavidus necator (strain ATCC 43291 / DSM 13513 / N-1)
2 reactions and 8 genes.
The model assigns no subsystems; reactions are grouped by the KEGG pathway of their KEGG reaction, so a group may be only a fragment of its pathway. Arrows are two-way because the pipeline did not curate directions.

1. L-tyrosine:2-oxoglutarate aminotransferase, EC 2.6.1.1, 2.6.1.5, 2.6.1.57, 2.6.1.9
   2-oxoglutarate + L-tyrosine zwitterion <=> 3-(4-hydroxyphenyl)pyruvate + L-glutamate  (intracellular)
   Genes: CNE_RS30500 [CNE_BB1p00650] or CNE_RS34580 [CNE_BB1p09670] or CNE_RS34880 [CNE_BB1p10300] or hisC [CNE_1c08050] or hisC [CNE_1c33560] or CNE_RS05320 [CNE_1c10930] or CNE_RS23190 [CNE_2c10400] or MetaCyc_GH0Z_1093_MONOMER or MetaCyc_GH0Z_4732_MONOMER

2. L-Tyrosine:oxygen oxidoreductase (deaminating), EC 1.4.3.2
   H(+) + H2O + dioxygen + L-tyrosine zwitterion <=> H(+) + NH4(+) + 3-(4-hydroxyphenyl)pyruvate + hydrogen peroxide  (intracellular)
   Genes: hisC [CNE_1c08050] or CNE_RS05320 [CNE_1c10930] or hisC [CNE_1c33560] or CNE_RS23190 [CNE_2c10400] or CNE_RS30500 [CNE_BB1p00650] or CNE_RS34580 [CNE_BB1p09670] or CNE_RS34880 [CNE_BB1p10300]

Genes: CNE_RS30500, CNE_RS34580, CNE_RS34880, hisC, CNE_RS05320, CNE_RS23190, MetaCyc_GH0Z_1093_MONOMER, MetaCyc_GH0Z_4732_MONOMER